One subsystem of Limosilactobacillus reuteri KUB-AC5 GSMM (r-kasidit/synbio-tutorial), a genome-scale metabolic model of Limosilactobacillus reuteri: 10 reactions and 9 genes.

reaction | equation | compartment | EC | gene rule | PMID
Carbamate kinase | ATP + CO2 + Ammonium → ADP + Carbamoyl phosphate + 2 H+ | cytosol | 2.7.2.2 | AC5u0009GL000143 | -
ornithine carbamoyltransferase | Carbamoyl phosphate + L-Ornithine ⇌ L-Citrulline + H+ + Phosphate | cytosol | 2.1.3.3 | AC5u0009GL000144 | -
argininosuccinate synthase | L-Aspartate + ATP + L-Citrulline → AMP + N(omega)-(L-Arginino)succinate + H+ + Diphosphate | cytosol | 6.3.4.5 | AC5u0009GL001604 | -
argininosuccinate lyase | N(omega)-(L-Arginino)succinate ⇌ L-Arginine + Fumarate | cytosol | 4.3.2.1 | AC5u0009GL001603 | -
arginine deiminase | L-Arginine + H2O → L-Citrulline + Ammonium | cytosol | 3.5.3.6 | AC5u0009GL000127 | -
Arginine deiminase | L-Arginine + H2O → L-Citrulline + H+ + Ammonia | cytosol | - | AC5u0009GL000127 | -
acetylornithine transaminase | 2-Oxoglutarate + N2-Acetyl-L-ornithine ⇌ L-Glutamate + N-Acetyl-L-glutamate 5-semialdehyde | cytosol | 2.6.1.11 | AC5u0009GL000615 or AC5u0009GL000799 | -
N-acetyl-g-glutamyl-phosphate reductase | NADP+ + Phosphate + N-Acetyl-L-glutamate 5-semialdehyde ⇌ H+ + NADPH + N-Acetyl-L-glutamyl 5-phosphate | cytosol | 1.2.1.38 | - | -
ornithine transacetylase | L-Glutamate + N2-Acetyl-L-ornithine ⇌ L-Ornithine + N-Acetyl-L-glutamate | cytosol | 2.3.1.35 | AC5u0009GL000606 or AC5u0009GL001879 | -
acetylglutamate kinase | ATP + N-Acetyl-L-glutamate → ADP + N-Acetyl-L-glutamyl 5-phosphate | cytosol | 2.7.2.8 | - | -

Genes: AC5u0009GL000144, AC5u0009GL000127, AC5u0009GL000143, AC5u0009GL001604, AC5u0009GL001603, AC5u0009GL000606, AC5u0009GL001879, AC5u0009GL000615, AC5u0009GL000799

Subsystem: Arginine biosynthesis